Model Exported from COBRA Toolbox (emilpaulitz/PCM): Ubiquinone and other terpenoid-quinone biosynthesis
Organism: an organism or community that the file does not name
15 reactions and 4 genes.

- S-Adenosylmethionine + 2-Methyl-6-phytylquinol <=> Adenosylhomocysteine + H+, proton + 2,3-Dimethyl-5-phytylquinol in the chloroplast. S-adenosyl-L-methionine:2-methyl-6-phytyl-1,4-benzoquinol C3-methyltransferase (EC 2.1.1.295), encoded by LOC104427271.
- S-Adenosylmethionine + Demethylphylloquinol <=> Adenosylhomocysteine + H+, proton + Phylloquinol in the chloroplast. S-adenosyl-L-methionine:2-phytyl-1,4-naphthoquinol C-methyltransferase (EC 2.1.1.329), no gene assigned.
- 2 H+, proton + Chorismate <=> Isochorismate in the chloroplast. chorismate hydroxymutase (EC 5.4.4.2), no gene assigned.
- alpha-Ketoglutarate, 2-Oxoglutarate + 2 H+, proton + Isochorismate => CO2, carbon dioxide + 2-Succinyl-5-enolpyruvyl-6-hydroxy-3-cyclohexene-1-carboxylate in the chloroplast. 2-succinyl-5-enolpyruvyl-6-hydroxy-3-cyclohexene-1-carboxylate synthase (EC 2.2.1.9), no gene assigned. Imported from aragem model, gpr from Uniprot
- 2-Succinyl-5-enolpyruvyl-6-hydroxy-3-cyclohexene-1-carboxylate => Pyruvate + H+, proton + (1R,6R)-6-Hydroxy-2-succinylcyclohexa-2,4-diene-1-carboxylate in the chloroplast. 2-succinyl-6-hydroxy-2,4-cyclohexadiene-1-carboxylate synthase (EC 4.2.99.20), no gene assigned. Imported from aragem model, gpr from Uniprot
- Adenosine 5-triphosphate + Coenzyme A + 3 H+, proton + 2-Succinylbenzoate => Diphosphate, Pyrophosphate + Adenosine 5-monophosphate + 2-Succinylbenzoyl-CoA in the chloroplast. O-succinylbenzoate:CoA ligase (AMP-forming) (EC 6.2.1.26), no gene assigned. Imported from aragem model, gpr from Uniprot
- 2-Succinylbenzoyl-CoA => H2O, water + 1,4-Dihydroxy-2-naphthoyl-CoA in the chloroplast. 4-(2-carboxyphenyl)-4-oxobutanoyl-CoA dehydratase (cyclizing) (EC 4.1.3.36), no gene assigned. Evidence and GPR from Uniprot or BRENDA
- Nicotinamide adenine dinucleotide phosphate - reduced + H+, proton + 2-Phytyl-1,4-naphthoquinone <=> Nicotinamide adenine dinucleotide phosphate + Demethylphylloquinol in the chloroplast. NADPH:demethylphylloquinone oxidoreductase (EC 1.6.5.12), encoded by LOC104415973.
- S-Adenosylmethionine + 6-Geranylgeranyl-2-methylbenzene-1,4-diol <=> Adenosylhomocysteine + H+, proton + 6-Geranylgeranyl-2,3-dimethylbenzene-1,4-diol in the chloroplast. S-adenosyl-L-methionine:6-geranylgeranyl-2-methylbenzene-1,4-diol C3-methyltransferase (EC 2.1.1.295), encoded by LOC104427271.
- (1R,6R)-6-Hydroxy-2-succinylcyclohexa-2,4-diene-1-carboxylate => H2O, water + 2-Succinylbenzoate in the chloroplast. (1R,6R)-6-hydroxy-2-succinylcyclohexa-2,4-diene-1-carboxylate hydrolyase (2-succinylbenzoate-forming) (EC 4.2.1.113), no gene assigned. Imported from aragem model, gpr from Uniprot
- 2,3-Dimethyl-5-phytylquinol <=> gamma-Tocopherol in the chloroplast. gamma-tocopherol lyase (decyclizing) (EC 5.5.1.24), encoded by LOC104437768.
- S-Adenosylmethionine + gamma-Tocopherol => Adenosylhomocysteine + H+, proton + alpha-Tocopherol in the chloroplast. S-adenosyl-L-methionine:gamma-tocopherol 5-O-methyltransferase (EC 2.1.1.95), encoded by LOC104424262. Imported from aragem model, gpr from Uniprot
- 2-Methyl-6-phytylquinol <=> delta-Tocopherol in the chloroplast. delta-tocopherol lyase (decyclizing) (EC 5.5.1.24), encoded by LOC104437768.
- S-Adenosylmethionine + delta-Tocopherol => Adenosylhomocysteine + H+, proton + beta-Tocopherol in the chloroplast. S-adenosyl-L-methionine:delta-tocopherol 5-O-methyltransferase (EC 2.1.1.95), encoded by LOC104424262. Imported from aragem model, gpr from Uniprot
- [PR010401] Phytyl_diphosphate + 2-Carboxy-1,4-naphthoquinone => CO2, carbon dioxide + Diphosphate, Pyrophosphate + 2-Phytyl-1,4-naphthoquinone in the chloroplast. phytyl-diphosphate:2-carboxy-1,4-naphthoquinone phytyltransferase (EC 2.5.1.130), no gene assigned. Evidence and GPR from Uniprot or BRENDA

Genes: LOC104424262, LOC104427271, LOC104437768, LOC104415973